bh_ungapfilled_model (hariszaf/metabolic_toy_model): Lipopolysaccharide biosynthesis
Organism: an organism or community that the file does not name
19 reactions and 18 genes.
The model file names no subsystems; reactions are grouped by the subsystem or pathway that their identifiers have in BiGG, VMH, KEGG or MetaCyc, so a group may be only a fragment of its pathway.

1. phosphoenolpyruvate:D-arabinose-5-phosphate C-(1-carboxyvinyl)transferase (phosphate-hydrolysing, 2-carboxy-2-oxoethyl-forming), EC 2.5.1.55, 4.1.2.16
   H2O + Phosphoenolpyruvate + D-Arabinose5-phosphate -> Phosphate + 3-Deoxy-D-manno-octulosonate8-phosphate  (cytosol)
   Genes: fig.6666666.990220.peg.4384

2. 3-Deoxy-D-manno-octulosonate-8-phosphate 8-phosphohydrolase, EC 3.1.3.45
   H2O + 3-Deoxy-D-manno-octulosonate8-phosphate -> Phosphate + KDO  (cytosol)
   Genes: fig.6666666.990220.peg.3733

3. CTP:3-deoxy-D-manno-octulosonate cytidylyltransferase, EC 2.7.7.38
   CTP + KDO -> PPi + H+ + CMP-KDO  (cytosol)
   Genes: fig.6666666.990220.peg.1886

4. CMP-3-deoxy-D-manno-oct-2-ulosonate:(KDO)-lipid IVA 3-deoxy-D-manno-oct-2-ulosonate transferase, EC 2.4.99.13
   CMP-KDO + KDO-lipid IV(A) <-> CMP + H+ + kdo2-lipid iva  (cytosol)
   Genes: fig.6666666.990220.peg.1927

5. Endotoxin Synthesis (lauroyl transferase), EC 2.3.1.-, 2.3.1.241
   kdo2-lipid iva + Dodecanoyl-ACP -> Lauroyl-KDO2-lipid IV(A) + ACP  (cytosol)
   Genes: fig.6666666.990220.peg.504

6. Endotoxin Synthesis (myristoyl transferase), EC 2.3.1.-
   Lauroyl-KDO2-lipid IV(A) + Myristoyl-ACP -> kdo2-lipid a + ACP  (cytosol)
   Genes: fig.6666666.990220.peg.4571

7. CMP-3-deoxy-D-manno-oct-2-ulosonate:lipid IVA 3-deoxy-D-manno-oct-2-ulosonate transferase, EC 2.4.99.12
   CMP-KDO + Lipid IV(A) <-> CMP + H+ + KDO-lipid IV(A)  (cytosol)
   Genes: fig.6666666.990220.peg.1927

8. D-glycero-beta-D-manno-heptose-7-phosphate aldose-ketose-isomerase, EC 5.3.1.28
   Sedoheptulose7-phosphate <-> D-Glycero-D-manno-heptose7-phosphate  (cytosol)
   Genes: fig.6666666.990220.peg.3146

9. ATP:D-glycero-beta-D-manno-heptose 7-phosphate 1-phosphotransferase, EC 2.7.1.167
   ATP + D-Glycero-D-manno-heptose7-phosphate -> ADP + H+ + D-Glycero-D-manno-heptose1-7-bisphosphate  (cytosol)
   Genes: fig.6666666.990220.peg.2253 or fig.6666666.990220.peg.2253

10. D-glycero-beta-D-manno-heptose 1,7-bisphosphate 7-phosphohydrolase, EC 3.1.3.82
   H2O + D-Glycero-D-manno-heptose1-7-bisphosphate -> Phosphate + D-Glycero-D-manno-heptose1-phosphate  (cytosol)
   Genes: fig.6666666.990220.peg.2536

11. ATP:D-glycero-beta-D-manno-heptose 1-phosphate adenylyltransferase, EC 2.7.7.70
   ATP + D-Glycero-D-manno-heptose1-phosphate -> PPi + ADP-D-glycero-D-manno-heptose  (cytosol)
   Genes: fig.6666666.990220.peg.2253 or fig.6666666.990220.peg.2253

12. ADP-D-glycero-D-manno-heptose 6-epimerase, EC 5.1.3.20
   ADP-D-glycero-D-manno-heptose <-> ADP-L-glycero-D-manno-heptose  (cytosol)
   Genes: fig.6666666.990220.peg.1941

13. (R)-3-Hydroxytetradecanoly-[acyl-carrier-protein]:UDP-N-acetyl-glucosamine 3-O-(3-hydroxytetradecanoyl)transferase, EC 2.3.1.129
   UDP-N-acetylglucosamine + H+ + HMA -> UDP-3-O-(beta-hydroxymyristoyl)-N-acetylglucosamine + ACP  (cytosol)
   Genes: fig.6666666.990220.peg.544 or fig.6666666.990220.peg.1114 or fig.6666666.990220.peg.2516

14. UDP-3-O-[(3R)-3-hydroxymyristoyl]-N-acetylglucosamine amidohydrolase, EC 3.5.1.108
   H2O + UDP-3-O-(beta-hydroxymyristoyl)-N-acetylglucosamine <-> Acetate + UDP-3-O-(beta-hydroxymyristoyl)-D-glucosamine  (cytosol)
   Genes: fig.6666666.990220.peg.2432

15. (3R)-3-hydroxymyristoyl-[acyl-carrier protein]:UDP-3-O-[(3R)-3-hydroxymyristoyl]-alpha-D-glucosamine N-acetyltransferase, EC 2.3.1.191
   UDP-3-O-(beta-hydroxymyristoyl)-D-glucosamine + HMA -> UDP-2,3-bis(3-hydroxytetradecanoyl)glucosamine + ACP  (cytosol)
   Genes: fig.6666666.990220.peg.2514

16. UDP-2,3-bis(3-hydroxytetradecanoyl)glucosamine:2,3-bis-(3-hydroxytetradecanoyl)-alpha-D-glucosaminyl-1-phosphate 2,3-bis(3-hydroxytetradecanoyl)-glucosaminyltransferase, EC 2.4.1.182
   UDP-2,3-bis(3-hydroxytetradecanoyl)glucosamine + Lipid X <-> UDP + Lipid A disaccharide  (cytosol)
   Genes: fig.6666666.990220.peg.2517

17. ATP:2,3,2',3'-tetrakis(3-hydroxytetradecanoyl)-D-glucosaminyl-beta-D-1,6-glucosaminyl-alpha-phosphate 4-O'-phosphotransferase, EC 2.7.1.130
   ATP + Lipid A disaccharide -> ADP + H+ + Lipid IV(A)  (cytosol)
   Genes: fig.6666666.990220.peg.1889

18. UDP-2,3-bis[(3R)-3-hydroxymyristoyl]-alpha-D-glucosamine 2,3-bis[(3R)-3-hydroxymyristoyl]-beta-D-glucosaminyl 1-phosphate phosphohydrolase, EC 3.6.1.54
   H2O + UDP-2,3-bis(3-hydroxytetradecanoyl)glucosamine -> 2 H+ + UMP + Lipid X  (cytosol)
   Genes: fig.6666666.990220.peg.4032

19. D-glycero-alpha-D-manno-heptose 7-phosphate aldose-ketose-isomerase, EC 5.3.1.28
   Sedoheptulose7-phosphate <-> (5R)-5-[(1R)-1-hydroxy-2-(phosphonatooxy)ethyl]-alpha-D-lyxopyranose  (cytosol)
   Genes: fig.6666666.990220.peg.3146